One subsystem of Lactobacillus plantarum strain TISTR875 (Tjmoutinho/Lactobacillus), a genome-scale metabolic model of Lactiplantibacillus plantarum: 3 reactions and 5 genes.
The model file names no subsystems; reactions are grouped by the subsystem or pathway that their identifiers have in BiGG, VMH, KEGG or MetaCyc, so a group may be only a fragment of its pathway.

- NAD + 4-Hydroxy-5-phenyltetrahydro-1,3-oxazin-2-one <-> NADH + H+ + 5-Phenyl-1,3-oxazinane-2,4-dione in the cytosol. 4-hydroxy-5-phenyltetrahydro-1,3-oxazin-2-one:NAD+ oxidoreductase (EC 1.1.1.1), encoded by 1590_._348_._peg_._2267 or 1590_._348_._peg_._2504 or 1590_._348_._peg_._2618 or 1590_._348_._peg_._707 or 1590_._348_._peg_._962.
- NADH + H+ + Aldophosphamide <-> NAD + Alcophosphamide in the cytosol. alcophosphamide:NAD+ oxidoreductase (EC 1.1.1.1), encoded by 1590_._348_._peg_._2267 or 1590_._348_._peg_._2504 or 1590_._348_._peg_._2618 or 1590_._348_._peg_._707 or 1590_._348_._peg_._962.
- NAD + 2-Phenyl-1,3-propanediol monocarbamate <-> NADH + H+ + 3-Carbamoyl-2-phenylpropionaldehyde in the cytosol. 2-phenyl-1,3-propanediol monocarbamate:NAD+ oxidoreductase (EC 1.1.1.1), encoded by 1590_._348_._peg_._2267 or 1590_._348_._peg_._2504 or 1590_._348_._peg_._2618 or 1590_._348_._peg_._707 or 1590_._348_._peg_._962.

Genes: 1590_._348_._peg_._2267, 1590_._348_._peg_._2504, 1590_._348_._peg_._2618, 1590_._348_._peg_._707, 1590_._348_._peg_._962

Subsystem: Drug metabolism - cytochrome P450